Cardiolipin Biosynthesis CL(20:2(11Z,14Z)/22:5(7Z,10Z,13Z,16Z,19Z)/22:5(4Z,7Z,10Z,13Z,16Z)/18:0) (SMP0254789)

Organism: Homo sapiens
Category: Metabolite Pathway / Metabolic

Description
Cardiolipin (CL) is an important component of the inner mitochondrial membrane where it constitutes about 20% of the total lipid composition. It is essential for the optimal function of numerous enzymes that are involved in mitochondrial energy metabolism (Wikipedia). Cardiolipin biosynthesis occurs mainly in the mitochondria, but there also exists an alternative synthesis route for CDP-diacylglycerol that takes place in the endoplasmic reticulum. This second route may supplement this pathway. All membrane-localized enzymes are coloured dark green in the image. First, dihydroxyacetone phosphate (or glycerone phosphate) from glycolysis is used by the cytosolic enzyme glycerol-3-phosphate dehydrogenase [NAD(+)] to synthesize sn-glycerol 3-phosphate. Second, the mitochondrial outer membrane enzyme glycerol-3-phosphate acyltransferase esterifies an acyl-group to the sn-1 position of sn-glycerol 3-phosphate to form 1-acyl-sn-glycerol 3-phosphate (lysophosphatidic acid or LPA). Third, the enzyme 1-acyl-sn-glycerol-3-phosphate acyltransferase converts LPA into phosphatidic acid (PA or 1,2-diacyl-sn-glycerol 3-phosphate) by esterifying an acyl-group to the sn-2 position of the glycerol backbone. PA is then transferred to the inner mitochondrial membrane to continue cardiolipin synthesis. Fourth, magnesium-dependent phosphatidate cytidylyltransferase catalyzes the conversion of PA into CDP-diacylglycerol. Fifth, CDP-diacylglycerol--glycerol-3-phosphate 3-phosphatidyltransferase synthesizes phosphatidylglycerophosphate (PGP). Sixth, phosphatidylglycerophosphatase and protein-tyrosine phosphatase dephosphorylates PGP to form phosphatidylglycerol (PG). Last, cardiolipin synthase catalyzes the synthesis of cardiolipin by transferring a phosphatidyl group from a second CDP-diacylglycerol to PG. It requires a divalent metal cation cofactor.

Reactions among these elements
1. Dihydroxyacetone phosphate + NADH => Glycerol 3-phosphate + NAD; catalyst: Glycerol-3-phosphate dehydrogenase [NAD(+)], cytoplasmic (GPD1)
2. Eicosadienoyl-CoA + Glycerol 3-phosphate => Coenzyme A + LysoPA(20:2(11Z,14Z)/0:0); catalyst: Glycerol-3-phosphate acyltransferase (GPAM)
3. LysoPA(20:2(11Z,14Z)/0:0) + Clupanodonoyl-CoA => Coenzyme A + PA(20:2(11Z,14Z)/22:5(7Z,10Z,13Z,16Z,19Z)); catalyst: 1-Acyl-sn-glycerol-3-phosphate acyltransferase epsilon

Proteins
Glycerol-3-phosphate dehydrogenase [NAD(+)], cytoplasmic (GPD1, P21695); 1-Acyl-sn-glycerol-3-phosphate acyltransferase epsilon (AGPAT5, Q9NUQ2); Phosphatidate cytidylyltransferase 2 (CDS2, O95674); CDP-diacylglycerol--glycerol-3-phosphate 3-phosphatidyltransferase, mitochondrial (PGS1, Q32NB8); Phosphatidylglycerophosphatase and protein-tyrosine phosphatase 1 (PTPMT1, Q8WUK0); Cardiolipin synthase (CRLS1, Q9UJA2); Glycerol-3-phosphate acyltransferase

Genes in the diagram
GPAM

Metabolites
CDP-DG(22:5(4Z,7Z,10Z,13Z,16Z)/18:0); Clupanodonoyl-CoA; Coenzyme A; Cytidine monophosphate; Cytidine triphosphate; Dihydroxyacetone phosphate; Eicosadienoyl-CoA; Glycerol 3-phosphate; Hydrogen Ion; LysoPA(20:2(11Z,14Z)/0:0); NAD; NADH; PA(20:2(11Z,14Z)/22:5(7Z,10Z,13Z,16Z,19Z)); PG(16:0/16:0); Phosphate; Pyrophosphate; Water

References
PMID 16678169, PMID 21173190, PMID 22409430, PMID 18238778, PMID 24549054, PMID 7772607, PMID 14702039, PMID 17974005